One subsystem of Path2Models BMID000000142696, a genome-scale metabolic model of Candidatus Carsonella ruddii CS isolate Thao2000: 5 reactions and 6 genes.
The model assigns no subsystems; reactions are grouped by the KEGG pathway of their KEGG reaction, so a group may be only a fragment of its pathway. Arrows are two-way because the pipeline did not curate directions.

- H2O + citraconate(2-) ⇌ D-erythro-3-methylmalate(2-) in the intracellular. R03898 (EC 4.2.1.35), encoded by A33Y_0106 or A33Y_0107.
- NADH(2-) + CO(2) + 2-oxobutanoate ⇌ D-erythro-3-methylmalate(2-) + NAD(+) in the intracellular. (2R,3S)-3-methylmalate:NAD+ oxidoreductase (EC 1.1.1.85, 1.1.1.n5), encoded by A33Y_0108.
- H2O + citraconate(2-) ⇌ D-citramalate(2-) in the intracellular. (R)-2-Methylmalate hydro-lyase (EC 4.2.1.35), encoded by A33Y_0106 or A33Y_0107.
- H(+) + 2 pyruvate ⇌ CO(2) + 2-acetyllactate in the intracellular. pyruvate:pyruvate acetaldehydetransferase (decarboxylating) (EC 2.2.1.6, 4.1.3.18), encoded by A33Y_0163.
- CoA + itaconate(2-) + ATP ⇌ itaconyl-CoA(5-) + ADP + phosphate in the intracellular. Itaconate:CoA ligase (ADP-forming) (EC 6.2.1.5), encoded by A33Y_0128 or A33Y_0129.

Genes: A33Y_0106, A33Y_0107, A33Y_0108, A33Y_0163, A33Y_0128, A33Y_0129

Subsystem: C5-Branched dibasic acid metabolism